Pathway: Valine, leucine and isoleucine biosynthesis - Cronobacter malonaticus CMCC45402
KEGG pathway csi00290
Organism: Cronobacter malonaticus CMCC45402 (Prokaryotes > Bacteria > Enterobacteria > Cronobacter)
Genes are placed on KEGG's reference pathway by orthology. The organism may not use every step.
Class: Metabolism > Amino acid metabolism

Valine/isoleucine biosynthesis, pyruvate => valine / 2-oxobutanoate => isoleucine (module M00019, complete in this genome):
(1) Pyruvate => (S)-2-Acetolactate. (S)-2-Acetolactate + CO2 <=> 2 Pyruvate (R00226, EC 2.2.1.6). Catalysed by acetolactate synthase I/II/III large subunit: P262_01635, P262_05522, P262_04804; acetolactate synthase I/III small subunit: P262_04803; acetolactate synthase II small subunit: P262_05520.
(2) (S)-2-Acetolactate <=> 3-Hydroxy-3-methyl-2-oxobutanoic acid (R05071, EC 1.1.1.86). Catalysed by ketol-acid reductoisomerase: P262_05512.
(3) 3-Hydroxy-3-methyl-2-oxobutanoic acid <=> (R)-2,3-Dihydroxy-3-methylbutanoate. (R)-2,3-Dihydroxy-3-methylbutanoate + NADP+ <=> 3-Hydroxy-3-methyl-2-oxobutanoic acid + NADPH + H+ (R04440, EC 1.1.1.86). Catalysed by ketol-acid reductoisomerase: P262_05512.
* Alternative to steps 2-3: (S)-2-Acetolactate => (R)-2,3-Dihydroxy-3-methylbutanoate. (R)-2,3-Dihydroxy-3-methylbutanoate + NADP+ <=> (S)-2-Acetolactate + NADPH + H+ (R04439, EC 1.1.1.86). Catalysed by ketol-acid reductoisomerase: P262_05512.
(4) (R)-2,3-Dihydroxy-3-methylbutanoate => 3-Methyl-2-oxobutanoic acid. (R)-2,3-Dihydroxy-3-methylbutanoate <=> 3-Methyl-2-oxobutanoic acid + H2O (R04441, EC 4.2.1.9). Catalysed by dihydroxy-acid dehydratase: P262_05517.
(5) 3-Methyl-2-oxobutanoic acid => L-Valine. L-Valine + 2-Oxoglutarate <=> 3-Methyl-2-oxobutanoic acid + L-Glutamate (R01214, EC 2.6.1.42). Catalysed by branched-chain amino acid aminotransferase: P262_05519.
(6) New starting compound: 2-Oxobutanoate => (S)-2-Aceto-2-hydroxybutanoate. Pyruvate + 2-Oxobutanoate <=> (S)-2-Aceto-2-hydroxybutanoate + CO2 (R08648, EC 2.2.1.6). Catalysed by acetolactate synthase I/II/III large subunit: P262_01635, P262_05522, P262_04804; acetolactate synthase I/III small subunit: P262_04803; acetolactate synthase II small subunit: P262_05520.
(7) (S)-2-Aceto-2-hydroxybutanoate <=> (R)-3-Hydroxy-3-methyl-2-oxopentanoate (R05069, EC 1.1.1.86). Catalysed by ketol-acid reductoisomerase: P262_05512.
(8) (R)-3-Hydroxy-3-methyl-2-oxopentanoate <=> (R)-2,3-Dihydroxy-3-methylpentanoate. (R)-2,3-Dihydroxy-3-methylpentanoate + NADP+ <=> (R)-3-Hydroxy-3-methyl-2-oxopentanoate + NADPH + H+ (R05068, EC 1.1.1.86). Catalysed by ketol-acid reductoisomerase: P262_05512.
(9) (R)-2,3-Dihydroxy-3-methylpentanoate => (S)-3-Methyl-2-oxopentanoic acid. (R)-2,3-Dihydroxy-3-methylpentanoate <=> (S)-3-Methyl-2-oxopentanoic acid + H2O (R05070, EC 4.2.1.9). Catalysed by dihydroxy-acid dehydratase: P262_05517.
(10) (S)-3-Methyl-2-oxopentanoic acid => L-Isoleucine. L-Isoleucine + 2-Oxoglutarate <=> (S)-3-Methyl-2-oxopentanoic acid + L-Glutamate (R02199, EC 2.6.1.42). Catalysed by branched-chain amino acid aminotransferase: P262_05519.

Leucine biosynthesis, 2-oxoisovalerate => 2-oxoisocaproate (module M00432, complete in this genome):
(1) 3-Methyl-2-oxobutanoic acid + Acetyl-CoA => alpha-Isopropylmalate. alpha-Isopropylmalate + CoA <=> Acetyl-CoA + 3-Methyl-2-oxobutanoic acid + H2O (R01213, EC 2.3.3.13). Catalysed by 2-isopropylmalate synthase: P262_04809.
(2) alpha-Isopropylmalate <=> (2R,3S)-3-Isopropylmalate. alpha-Isopropylmalate <=> 2-Isopropylmaleate + H2O (R03968, EC 4.2.1.33). Catalysed by 3-isopropylmalate/(R)-2-methylmalate dehydratase large subunit: P262_04813; 3-isopropylmalate/(R)-2-methylmalate dehydratase small subunit: P262_04814. Then: (2R,3S)-3-Isopropylmalate <=> 2-Isopropylmaleate + H2O (R04001, EC 4.2.1.33). Catalysed by 3-isopropylmalate/(R)-2-methylmalate dehydratase large subunit: P262_04813; 3-isopropylmalate/(R)-2-methylmalate dehydratase small subunit: P262_04814.
(3) (2R,3S)-3-Isopropylmalate => 4-Methyl-2-oxopentanoate. (2R,3S)-3-Isopropylmalate + NAD+ <=> (2S)-2-Isopropyl-3-oxosuccinate + NADH + H+ (R04426, EC 1.1.1.85). Catalysed by 3-isopropylmalate dehydrogenase: P262_04810. Then: 4-Methyl-2-oxopentanoate + CO2 <=> (2S)-2-Isopropyl-3-oxosuccinate (R01652). Non-enzymatic.

Isoleucine biosynthesis, pyruvate => 2-oxobutanoate (module M00535, partly present):
(1) Pyruvate => (R)-2-Methylmalate. Reaction R07399. No gene is listed for this step.
(2) (R)-2-Methylmalate => 2-Methylmaleate. (R)-2-Methylmalate <=> 2-Methylmaleate + H2O (R03896, EC 4.2.1.35). Catalysed by 3-isopropylmalate/(R)-2-methylmalate dehydratase large subunit: P262_04813; 3-isopropylmalate/(R)-2-methylmalate dehydratase small subunit: P262_04814.
(3) 2-Methylmaleate => D-erythro-3-Methylmalate. 2-Methylmaleate + H2O <=> D-erythro-3-Methylmalate (R03898, EC 4.2.1.35). Catalysed by 3-isopropylmalate/(R)-2-methylmalate dehydratase large subunit: P262_04813; 3-isopropylmalate/(R)-2-methylmalate dehydratase small subunit: P262_04814.
(4) D-erythro-3-Methylmalate => 2-Oxobutanoate. 2-Oxobutanoate + CO2 + NADH + H+ <=> D-erythro-3-Methylmalate + NAD+ (R00994, EC 1.1.1.85). Catalysed by 3-isopropylmalate dehydrogenase: P262_04810.

Further reactions:
* L-Threonine => 2-Oxobutanoate. L-Threonine <=> 2-Oxobutanoate + Ammonia (R00996, EC 4.3.1.19). Catalysed by threonine dehydratase: P262_05516.
* 3-Methyl-2-oxobutanoic acid <=> L-Valine. L-Valine + Pyruvate <=> 3-Methyl-2-oxobutanoic acid + L-Alanine (R01215, EC 2.6.1.66). Catalysed by valine--pyruvate aminotransferase: P262_05577; alanine-synthesizing transaminase: P262_01817.
* L-Leucine <=> 4-Methyl-2-oxopentanoate. L-Leucine + 2-Oxoglutarate <=> 4-Methyl-2-oxopentanoate + L-Glutamate (R01090, EC 2.6.1.42). Catalysed by branched-chain amino acid aminotransferase: P262_05519.

Modules complete in this genome:
* Valine/isoleucine biosynthesis, pyruvate => valine / 2-oxobutanoate => isoleucine (M00019)
* Isoleucine biosynthesis, threonine => 2-oxobutanoate => isoleucine (M00570)
* Leucine biosynthesis, 2-oxoisovalerate => 2-oxoisocaproate (M00432)
